AGORA2 Escherichia coli KTE216: Xenobiotics metabolism
Organism: Escherichia coli KTE216
36 reactions and 45 genes.

1. 2-Aryl-2-methylmalonate carboxy-lyase (AMMCL)
   2-Aryl-2-methylmalonate + H+ ⇌ 2-Arylpropionate + CO2  (cytosol)
   Genes: WP_001283510.1 or A177_RS04690

2. alcophosphamide:NAD+ oxidoreductase (APOR)
   Aldophosphamide + H+ + NADH ⇌ Alcophosphamide + NAD+  (cytosol)
   Genes: A177_RS18220 or WP_000234742.1 or A177_RS15895 or A177_RS09600 or A177_RS10415 or WP_000646085.1 or WP_000061766.1 or A177_RS14330 or WP_001058819.1 or WP_000645210.1 or A177_RS22825

3. 2-carboxybenzaldehyde dehydrogenase (CBZALDDH)
   H2O + NAD+ + o-Formylbenzoic acid ⇌ 2 H+ + NADH + Phthalate  (cytosol)
   Genes: WP_000799949.1 or WP_001289165.1 or A177_RS23660

4. Cyclohexylamine:oxygen oxidoreductase (deaminating) (CHAOR)
   Cyclohexylamine + H2O + O2 → Cyclohexanone + Hydrogen peroxide + Ammonium  (cytosol)
   Genes: A177_RS03820 or WP_001094476.1

5. (1-Hydroxycyclohexan-1-yl)acetyl-CoA cyclohexanone-lyase (HCHACHL)
   (1-Hydroxycyclohexan-1-yl)acetyl-CoA ⇌ Acetyl-CoA + Cyclohexanone + H+  (cytosol)
   Genes: A177_RS15795 or WP_001013509.1

6. cyclic-imide amidohydrolase (decyclicizing) (CIAH)
   H2O + 2,5-Pyrroledione ⇌ H+ + Maleamate  (cytosol)
   Genes: WP_001546093.1

7. cis-3-Chloro-2-propene-1-ol:NAD+ oxidoreductase (CLPOR)
   cis-3-Chloro-2-propene-1-ol + NAD+ ⇌ cis-3-Chloroallyl aldehyde + H+ + NADH  (cytosol)
   Genes: WP_000061766.1 or A177_RS18220 or A177_RS15895 or WP_000234742.1 or A177_RS09600 or WP_000646085.1 or A177_RS10415 or WP_001058819.1 or WP_000645210.1 or A177_RS22825 or A177_RS14330

8. Cephalosporin-C acetylhdrolase (CSPRNAH)
   Cephalosporin C + H2O ⇌ Acetate + Deacetylcephalosporin C + H+  (cytosol)
   Genes: WP_001296602.1

9. Malonyl-CoA:3,4-dichloroaniline N-malonyltransferase (DCAMT)
   3,4-Dichloroaniline + Malonyl-CoA ⇌ N-(3,4-Dichlorophenyl)-malonamate + CoA  (cytosol)
   Genes: A177_RS09665 or WP_000187880.1

10. Dichloromethane chloride-lyase (chloride-hydrolysing) (DCMTHCL)
   Dichloromethane + H2O ⇌ 2 Hydrochloric Acid + formaldehyde  (cytosol)
   Genes: A177_RS21730 or WP_000281682.1 or A177_RS01030

11. formaldehyde:NAD+ oxidoreductase (mycothiol-formylating) (FALDOR)
   formaldehyde + Mycothiol + NAD+ ⇌ H+ + NADH + S-Formylmycothiol  (cytosol)
   Genes: WP_001289165.1 or A177_RS23660 or WP_000799949.1

12. 5,6-dihydro-5-fluorouracil amidohydrolase (DHFUAH)
   5,6-Dihydro-5-fluorouracil + H2O ⇌ alpha-Fluoro-beta-ureidopropionic acid + H+  (cytosol)
   Genes: A177_RS19610 or A177_RS24760

13. 5-deoxy-5-fluorocytidine aminohydrolase (DOFCAH)
   5-Deoxy-5-fluorocytidine + H2O + H+ ⇌ 5-Deoxy-5-fluorouridine + Ammonium  (cytosol)
   Genes: A177_RS14970

14. N-Formimino-L-aspartate iminohydrolase (FASPIH)
   H2O + N-Formimino-L-aspartate ⇌ N-Formyl-L-aspartate + Ammonium  (cytosol)
   Genes: A177_RS15040

15. ATP:5-fluorodeoxyuridine 5-phosphotransferase (FDOUPT)
   5-Fluorodeoxyuridine + ATP ⇌ 5-Fluorodeoxyuridine monophosphate + ADP  (cytosol)
   Genes: WP_001173651.1

16. ATP:5-fluorouridine 5-phosphotransferase (FUDNPT)
   5-Fluorouridine + ATP ⇌ 5-Fluorouridine monophosphate + ADP  (cytosol)
   Genes: WP_000808363.1 or A177_RS02885

17. 5-fluorouridine monophosphate:diphosphate phospho-alpha-D-ribosyl-transferase (FUMNPRT)
   5-Fluorouracil + H+ + 5-Phospho-alpha-D-ribose 1-diphosphate ⇌ 5-Fluorouridine monophosphate + Diphosphate  (cytosol)
   Genes: A177_RS05145 or WP_000334229.1

18. ATP:guanidinoethyyl-methyl-phosphate phosphotransferase (GEMPPT)
   ATP + Guanidinoethyl methyl phosphate ⇌ ADP + H+ + N-Phosphoguanidinoethyl methyl phosphate  (cytosol)
   Genes: WP_001296288.1 or A177_RS04175

19. 4-Hydroxybenzoylformate carboxy-lyase (HBZLFCL)
   4-Hydroxybenzoylformate + H+ ⇌ 4-Hydroxybenzaldehyde (iJN746) + CO2  (cytosol)
   Genes: A177_RS0126115

20. Trichloroethanol:NAD+ Oxidoreductase (HMR_7038), EC 1.1.1.1
   Chloral Hydrate + H+ + NADH → Trichloroethanol + H2O + NAD+  (cytosol)
   Genes: A177_RS14330 or WP_001058819.1 or WP_000645210.1 or A177_RS22825 or WP_000234742.1 or A177_RS18220 or A177_RS15895 or A177_RS09600 or A177_RS10415 or WP_000646085.1 or WP_000061766.1
   KEGG R07105

21. 4-Hydroxymethylsalicylaldehyde: NAD+ Oxidoreductase (HMSALDOR)
   2-Hydroxy-4-hydroxymethyl-benzaldehyde + H2O + NAD+ ⇌ 4-Hydroxymethylsalicylate + 2 H+ + NADH  (cytosol)
   Genes: WP_001289165.1 or WP_000799949.1 or A177_RS23660

22. 1-Hydroxy-2-naphthaldehyde: NAD+ Oxidoreductase (HNALDOR)
   1-Hydroxy-2-naphthaldehyde + H2O + NAD+ ⇌ 1-Hydroxy-2-naphthoate + 2 H+ + NADH  (cytosol)
   Genes: WP_000799949.1 or WP_001289165.1 or A177_RS23660

23. 2-hydroxy-6-oxocyclohexane-1-carbonyl-CoA hydrolase (decyclizing) (HOCHCCOAH)
   6-Oxo-2-hydroxycyclohexane-1-carboxyl-CoA + H2O ⇌ 3-Hydroxypimelyl-CoA + H+  (cytosol)
   Genes: A177_RS05910 or A177_RS15780

24. 4-hydroxy-5-phenyltetrahydro-1,3-oxazin-2-one:NAD+ oxidoreductase (HPTHOOR)
   4-Hydroxy-5-phenyltetrahydro-1,3-oxazin-2-one + NAD+ ⇌ 5-Phenyl-1,3-oxazinane-2,4-dione + H+ + NADH  (cytosol)
   Genes: A177_RS10415 or WP_000646085.1 or A177_RS15895 or A177_RS18220 or WP_000234742.1 or A177_RS09600 or WP_000061766.1 or A177_RS14330 or WP_001058819.1 or A177_RS22825 or WP_000645210.1

25. 3-Isopropylbut-3-enoyl-CoA thioesterase (IPBET)
   3-Isopropylbut-3-enoyl-CoA + H2O ⇌ 3-Isopropylbut-3-enoic acid + CoA + 2 H+  (cytosol)
   Genes: A177_RS15780 or A177_RS05910

26. 2-Ketocyclohexane-1-carboxyl-CoA Hydrolase (KCHCCOAH)
   2-Oxocyclohexane-1-carbonyl-CoA + H2O ⇌ 2 H+ + Pimeloyl-CoA  (cytosol)
   Genes: A177_RS05910 or A177_RS15780

27. ATP:5-methyldeoxycytidine-5-phosphate phosphotransferase (MDOCPPT)
   ATP + Deoxy-5-methylcytidylate ⇌ 5-Methyldeoxycytidine diphosphate + ADP  (cytosol)
   Genes: WP_000224573.1

28. 3-Methylsalicylaldehyde: NAD+ Oxidoreductase (MSALDOR)
   H2O + 2-Hydroxy-3-methylbenzaldehyde + NAD+ ⇌ 3-Methylsalicylate + 2 H+ + NADH  (cytosol)
   Genes: WP_000799949.1 or WP_001289165.1 or A177_RS23660

29. 1-Naphthaldehyde: NAD+ Oxidoreductase (NPTHALDOR)
   1-Naphthaldehyde + H2O + NAD+ ⇌ alpha-Naphthoic acid + 2 H+ + NADH  (cytosol)
   Genes: WP_001289165.1 or A177_RS23660 or WP_000799949.1

30. 2-Naphthaldehyde: NAD+ Oxidoreductase (NPTHLTOR)
   2-Naphthaldehyde + H2O + NAD+ ⇌ beta-Naphthoic acid + 2 H+ + NADH  (cytosol)
   Genes: A177_RS23660 or WP_001289165.1 or WP_000799949.1

31. Penicillin hydrolase (PCNH)
   H2O + Penicillin ⇌ H+ + Penicilloic acid  (cytosol)
   Genes: A177_RS24760 or A177_RS19610

32. Penicillin G Hydrolase (PNCLNH)
   H2O + Penicillin G → Benzylpenicilloic acid + H+  (cytosol)
   Genes: A177_RS19610 or A177_RS24760

33. 2-phenyl-1,3-propanediol monocarbamate:NAD+ oxidoreductase (PPDMCOR)
   2-Phenyl-1,3-propanediol monocarbamate + NAD+ ⇌ 3-Carbamoyl-2-phenylpropionaldehyde + H+ + NADH  (cytosol)
   Genes: WP_001058819.1 or WP_000645210.1 or A177_RS22825 or A177_RS14330 or WP_000061766.1 or WP_000234742.1 or A177_RS18220 or A177_RS09600 or A177_RS15895 or A177_RS10415 or WP_000646085.1

34. trans-3-Chloro-2-propene-1-ol:NAD+ oxidoreductase (TCLPOR)
   NAD+ + trans-3-Chloro-2-propene-1-ol ⇌ H+ + NADH + trans-3-Chloroallyl aldehyde  (cytosol)
   Genes: WP_001058819.1 or WP_000645210.1 or A177_RS22825 or A177_RS14330 or WP_000061766.1 or A177_RS15895 or A177_RS18220 or A177_RS09600 or WP_000234742.1 or A177_RS10415 or WP_000646085.1

35. 6-thioinosine 5-monophosphate:NAD+ oxidoreductase (TIMNPOR)
   6-Thioinosine 5-monophosphate + H2O + NAD+ ⇌ 6-Thioxanthine 5-monophosphate + H+ + NADH  (cytosol)
   Genes: WP_001296289.1

36. ATP:viomycin O-phosphotransferase (VMCNPT)
   ATP + Viomycin ⇌ ADP + H+ + O-Phosphoviomycin  (cytosol)
   Genes: WP_000002899.1 or A177_RS20405